simpleRev_recon3 (sysbiolux/ISB705MetabolicNetworkModeling): Phosphatidylinositol phosphate metabolism
Organism: Homo sapiens
40 reactions and 37 genes.

- 0.1 Dolichyl Phosphate D-Mannose, Human Uterine Homolog + Glucosaminyl-Acylphosphatidylinositol -> H+ + 0.1 Dolichyl Phosphate + Mannosyl-Glucosaminyl-Acylphosphatidylinositiol (H2) in the endoplasmic reticulum. Glcn-Acylpi Mannosyltransferase, Endoplasmic Reticulum (EC 1.1.1.44), encoded by PIGM and PIGX. PMID 11226175, 15635094.
- Mannosyl-Glucosaminyl-Acylphosphatidylinositiol (H2) + Phosphatidylethanolamine -> Diglyceride + Phosphoethanolaminyl-Mannosyl-Glucosylaminyl-Acylphosphatidylinositol (H5) in the endoplasmic reticulum. H2 Phosphoethanolaminyl Transferase, Endoplasmic Reticulum (EC 3.5.4.16), encoded by PIGN or PIGN. PMID 10574991.
- 0.1 Dolichyl Phosphate D-Mannose, Human Uterine Homolog + Phosphoethanolaminyl-Mannosyl-Glucosylaminyl-Acylphosphatidylinositol (H5) -> H+ + (Mannosyl),(Phosphoethanolaminyl)-Mannosyl-Glucosylaminyl-Acylphosphatidylinositol (B) + 0.1 Dolichyl Phosphate in the endoplasmic reticulum. H5 Mannosyltransferase, Endoplasmic Reticulum, encoded by PIGV. PMID 15623507.
- (Mannosyl),(Phosphoethanolaminyl)-Mannosyl-Glucosylaminyl-Acylphosphatidylinositol (B) + 0.1 Dolichyl Phosphate D-Mannose, Human Uterine Homolog -> H+ + (Dimannosyl),(Phosphoethanolaminyl)-Mannosyl-Glucosylaminyl-Acylphosphatidylinositol (H6) + 0.1 Dolichyl Phosphate in the endoplasmic reticulum. B Mannosyltransferase, Endoplasmic Reticulum, encoded by PIGB. PMID 8861954.
- (Dimannosyl),(Phosphoethanolaminyl)-Mannosyl-Glucosylaminyl-Acylphosphatidylinositol (H6) + Phosphatidylethanolamine -> Diglyceride + (Phosphoethanolaminyl-Dimannosyl),(Phosphoethanolaminyl)-Mannosyl-Glucosaminyl-Acylphosphatidylinositol (H7) in the endoplasmic reticulum. H6 Phosphoethanolaminyl Transferase, Endoplasmic Reticulum, encoded by (PIGO and PIGF) or (PIGO and PIGF) or (PIGF and PIGO) or (PIGO and PIGF). PMID 10781593, 8463218.
- Phosphatidylethanolamine + (Phosphoethanolaminyl-Dimannosyl),(Phosphoethanolaminyl)-Mannosyl-Glucosaminyl-Acylphosphatidylinositol (H7) -> Diglyceride + Gpi Heparan Sulfate in the endoplasmic reticulum. H7 Phosphoethanolaminyl Transferase, Endoplasmic Reticulum, encoded by (PIGF and PIGG) or (PIGF and PIGG). PMID 15632136.
- Gpi Heparan Sulfate + Glycophosphatidylinositol (Gpi)-Anchored Protein Precursor -> Glycophosphatidylinositol (Gpi) Signal Sequence (C-Terminal Peptide) + {[(Prot-PE-Man),(PE)-Man],[PE]}-Man-GlcN-AcylPI in the endoplasmic reticulum. H8 Transamidase, Endoplasmic Reticulum, encoded by PIGK and GPAA1 and PIGU and PIGS and PIGT. PMID 10727241, 11483512, 12802054, 15632136, 9356492, 9468317. EC 2.6.-.- NCD
- H2O + {[(Prot-PE-Man),(PE)-Man],[PE]}-Man-GlcN-AcylPI -> H+ + Deacylated-Glycophosphatidylinositol (Gpi)-Anchored Protein + Hexadecanoate (N-C16:0) in the endoplasmic reticulum. Glycophosphatidylinositol (Gpi) Deacylase, Endoplasmic Reticulum, encoded by PGAP1. PMID 14734546.
- 0.1 Dolichyl Phosphate D-Mannose, Human Uterine Homolog + (Phosphoethanolaminyl-Dimannosyl),(Phosphoethanolaminyl)-Mannosyl-Glucosaminyl-Acylphosphatidylinositol (H7) -> H+ + 0.1 Dolichyl Phosphate + ({[(Mannosyl),(Phosphoethanolaminyl)]-Dimannosyl},{Phosphoethanolaminyl})-Mannosyl-Glucosaminyl-Acylphosphatidylinositol (M4B) (Mem2Emgacpail Heparan Sulfate) in the endoplasmic reticulum. H7 Mannosyltransferase, Endoplasmic Reticulum, encoded by PIGZ. PMID 15208306.
- ({[(Mannosyl),(Phosphoethanolaminyl)]-Dimannosyl},{Phosphoethanolaminyl})-Mannosyl-Glucosaminyl-Acylphosphatidylinositol (M4B) (Mem2Emgacpail Heparan Sulfate) + Glycophosphatidylinositol (Gpi)-Anchored Protein Precursor -> Glycophosphatidylinositol (Gpi) Signal Sequence (C-Terminal Peptide) + ({[(mannosyl),(phosphoethanolaminyl)]-dimannosyl},{phosphoethanolaminyl})-mannosyl-glucosaminyl-acylphosphatidylinositol-Protein (M4B) in the endoplasmic reticulum. M4B Transamidase, Endoplasmic Reticulum, encoded by PIGK and PIGU and GPAA1 and PIGS and PIGT. PMID 10727241, 11483512, 12802054, 15208306, 9356492, 9468317. EC 2.6.-.- NCD
- (Phosphoethanolaminyl-Dimannosyl),(Phosphoethanolaminyl)-Mannosyl-Glucosaminyl-Acylphosphatidylinositol (H7) + Glycophosphatidylinositol (Gpi)-Anchored Protein Precursor -> Glycophosphatidylinositol (Gpi) Signal Sequence (C-Terminal Peptide) + (Phosphoethanolaminyl-Dimannosyl),(Phosphoethanolaminyl)-Mannosyl-Glucosaminyl-Acylphosphatidylinositol in the endoplasmic reticulum. H7' Transamidase, Endoplasmic Reticulum, encoded by PIGK and GPAA1 and PIGU and PIGS and PIGT. PMID 10727241, 11483512, 12802054, 15632136, 9356492, 9468317. EC 2.6.-.- NCD
- H2O + (Phosphoethanolaminyl-Dimannosyl),(Phosphoethanolaminyl)-Mannosyl-Glucosaminyl-Acylphosphatidylinositol -> H+ + Deacylated-(Phosphoethanolaminyl-Dimannosyl),(Phosphoethanolaminyl)-Mannosyl-Glucosaminyl-Acylphosphatidylinositol + Hexadecanoate (N-C16:0) in the endoplasmic reticulum. Glycophosphatidylinositol (Gpi) Deacylase, Endoplasmic Reticulum (EC 6.3.5.2), encoded by PGAP1. PMID 14734546.
- (Dimannosyl),(Phosphoethanolaminyl)-Mannosyl-Glucosylaminyl-Acylphosphatidylinositol (H6) + 0.1 Dolichyl Phosphate D-Mannose, Human Uterine Homolog -> H+ + 0.1 Dolichyl Phosphate + (Trimannosyl),(Phosphoethanolaminyl)-Mannosyl-Glucosaminyl-Acylphosphatidylinositol (M4C) in the endoplasmic reticulum. H6 Mannosyltransferase, Endoplasmic Reticulum, encoded by PIGZ. PMID 15208306.
- Phosphatidylethanolamine + (Trimannosyl),(Phosphoethanolaminyl)-Mannosyl-Glucosaminyl-Acylphosphatidylinositol (M4C) -> Diglyceride + ({[(Mannosyl),(Phosphoethanolaminyl)]-Dimannosyl},{Phosphoethanolaminyl})-Mannosyl-Glucosaminyl-Acylphosphatidylinositol (M4B) (Mem2Emgacpail Heparan Sulfate) in the endoplasmic reticulum. M4C Phosphoethanolaminyl Transferase, Endoplasmic Reticulum, encoded by (PIGO and PIGF) or (PIGF and PIGO) or (PIGO and PIGF) or (PIGO and PIGF). PMID 15208306, 15632136.
- 0.1 Dolichyl Phosphate D-Mannose, Human Uterine Homolog + Mannosyl-Glucosaminyl-Acylphosphatidylinositiol (H2) -> H+ + 0.1 Dolichyl Phosphate + Dimannosyl-Glucosaminyl-Acylphosphatidylinositol (H3) in the endoplasmic reticulum. H2 Mannosyltransferase, Endoplasmic Reticulum (EC 4.6.1.2), encoded by PIGV. PMID 15623507.
- Phosphatidylethanolamine + Dimannosyl-Glucosaminyl-Acylphosphatidylinositol (H3) -> (Mannosyl),(Phosphoethanolaminyl)-Mannosyl-Glucosylaminyl-Acylphosphatidylinositol (B) + Diglyceride in the endoplasmic reticulum. H3 Phosphoethanolaminyl Transferase, Endoplasmic Reticulum, encoded by PIGN or PIGN. PMID 10574991.
- 0.1 Dolichyl Phosphate D-Mannose, Human Uterine Homolog + Dimannosyl-Glucosaminyl-Acylphosphatidylinositol (H3) -> H+ + 0.1 Dolichyl Phosphate + Trimannosyl-Glucosaminyl-Acylphosphatidylinositol (H4) in the endoplasmic reticulum. H3 Mannosyltransferase, Endoplasmic Reticulum, encoded by PIGB. PMID 8861954.
- Phosphatidylethanolamine + Trimannosyl-Glucosaminyl-Acylphosphatidylinositol (H4) -> Diglyceride + Phosphoethanolaminyl-Trimannosyl-Glucosaminyl-Acylphosphatidylinositol (H6) in the endoplasmic reticulum. H4 Phosphoethanolaminyl Transferase, Endoplasmic Reticulum, encoded by (PIGO and PIGF) or (PIGO and PIGF) or (PIGF and PIGO) or (PIGO and PIGF). PMID 10781593, 8463218.
- Phosphatidylethanolamine + Phosphoethanolaminyl-Trimannosyl-Glucosaminyl-Acylphosphatidylinositol (H6) -> Diglyceride + (Phosphoethanolaminyl-Mannosyl),(Phosphoethanolaminyl)-Dimannosyl-Glucosaminyl-Acylphosphatidylinositol (H7) in the endoplasmic reticulum. H6' Phosphoethanolaminyl Transferase, Endoplasmic Reticulum, encoded by (PIGF and PIGG) or (PIGF and PIGG). PMID 15632136.
- Phosphatidylethanolamine + (Phosphoethanolaminyl-Mannosyl),(Phosphoethanolaminyl)-Dimannosyl-Glucosaminyl-Acylphosphatidylinositol (H7) -> Diglyceride + Gpi Heparan Sulfate in the endoplasmic reticulum. H7' Phosphoethanolaminyl Transferase, Endoplasmic Reticulum, encoded by PIGN or PIGN. PMID 10574991.
- Phosphatidylethanolamine + Phosphoethanolaminyl-Trimannosyl-Glucosaminyl-Acylphosphatidylinositol (H6) -> Diglyceride + (Phosphoethanolaminyl-Dimannosyl),(Phosphoethanolaminyl)-Mannosyl-Glucosaminyl-Acylphosphatidylinositol (H7) in the endoplasmic reticulum. H6' Phosphoethanolaminyl Transferase, Endoplasmic Reticulum, encoded by PIGN or PIGN. PMID 10574991.
- Phosphatidylethanolamine + Trimannosyl-Glucosaminyl-Acylphosphatidylinositol (H4) -> (Dimannosyl),(Phosphoethanolaminyl)-Mannosyl-Glucosylaminyl-Acylphosphatidylinositol (H6) + Diglyceride in the endoplasmic reticulum. H4 Phosphoethanolaminyl Transferase, Endoplasmic Reticulum, encoded by PIGN or PIGN. PMID 10574991.
- H2O + Phosphatidylinositol 4,5-Bisphosphate <-> Orthophosphate + 1-Phosphatidyl-1D-Myo-Inositol 5-Phosphate in the nucleus. Phosphatidylinositol-3,4-Bisphosphate 4-Phosphatase (EC 3.1.3.66), no gene assigned. PMID 11756679, 7556092, 7567999, 9295334, 9356448.
- H2O + 1-Phosphatidyl-1D-Myo-Inositol 5-Phosphate <-> 1-Phosphatidyl-1D-Myo-Inositol + Orthophosphate in the nucleus. Phosphatidylinositol-3,4,5-Trisphosphate 3-Phosphatase (EC 3.1.3.67), no gene assigned. PMID 7556092, 9367831.
- H2O + 1-Phosphatidyl-1D-Myo-Inositol 4-Phosphate <-> 1-Phosphatidyl-1D-Myo-Inositol + Orthophosphate in the nucleus. Phosphatidylinositol-3,4-Bisphosphate 4-Phosphatase (EC 3.1.3.66), no gene assigned. PMID 7556092.
- ATP + 1-Phosphatidyl-1D-Myo-Inositol 5-Phosphate -> H+ + ADP + 1-Phosphatidyl-1D-Myo-Inositol 3,5-Bisphosphate in the nucleus. Phosphatidylinositol 3-Kinase (EC 2.7.1.137), encoded by PIK3C2A or PIK3C2B or PIK3C2G. PMID 10358929, 11493657, 9043658, 9211928.
- ATP + 1-Phosphatidyl-1D-Myo-Inositol 3-Phosphate -> H+ + ADP + 1-Phosphatidyl-1D-Myo-Inositol 3,5-Bisphosphate in the nucleus. 1-Phosphatidylinositol-4-Phosphate 5-Kinase (EC 2.7.1.68), no gene assigned. PMID 10231032, 10358929, 11493657, 9211928.
- H2O + 1-Phosphatidyl-1D-Myo-Inositol 3,5-Bisphosphate <-> Orthophosphate + 1-Phosphatidyl-1D-Myo-Inositol 5-Phosphate in the cytosol. Phosphatidylinositol-3,4-Bisphosphate 4-Phosphatase (EC 3.1.3.66), encoded by MTMR3 or MTMR3 or MTMR3 or MTMR2. PMID 7556092. Recin 1 had irreversible version - PI35P3P - GPR from PI35P3P was added - May 2011 IT
- H2O + 1-Phosphatidyl-1D-Myo-Inositol 3-Phosphate <-> Orthophosphate + 1-Phosphatidyl-1D-Myo-Inositol in the cytosol. RE3270C, no gene assigned. PMID 7556092. IT - fixed proton
- 1-Phosphatidyl-1D-Myo-Inositol + Uridine-5'-Diphosphate-N-Acetyl-Alpha-D-Glucosamine -> H+ + Uridine Diphosphate + 6-(N-Acetyl-Alpha-D-Glucosaminyl)-1-Phosphatidyl-1D-Myo-Inositol in the cytosol. Phosphatidylinositol N-Acetylglucosaminyltransferase (EC 2.4.1.198), encoded by (PIGC and PIGP and PIGH and PIGA and PIGQ and DPM2) or (PIGC and PIGP and PIGH and PIGQ and PIGA and DPM2) or (PIGP and PIGQ and PIGA and PIGH and PIGC and DPM2) or (PIGP and PIGA and PIGH and PIGQ and DPM2 and PIGC) or (PIGP and PIGQ and PIGA and PIGH and PIGC and DPM2) or (PIGC and PIGP and PIGQ and PIGA and PIGH and DPM2) or (PIGP and PIGQ and PIGA and PIGH and PIGC and DPM2) or (PIGP and PIGQ and PIGA and PIGH and DPM2 and PIGC) or (PIGP and PIGQ and PIGA and PIGH and PIGC and DPM2) or (PIGP and PIGA and PIGH and PIGQ and PIGC and DPM2) or (PIGP and PIGH and PIGQ and PIGA and DPM2 and PIGC) or (PIGC and PIGP and PIGQ and PIGA and PIGH and DPM2) or (PIGP and PIGQ and PIGA and PIGH and DPM2 and PIGC) or (PIGC and PIGP and PIGA and PIGH and PIGQ and DPM2) or (PIGP and PIGA and PIGH and PIGQ and DPM2 and PIGC) or (PIGP and PIGA and PIGH and PIGQ and DPM2 and PIGC) or (PIGC and PIGP and PIGQ and PIGA and PIGH and DPM2) or (PIGC and PIGP and PIGQ and PIGH and PIGA and DPM2) or (PIGC and PIGQ and PIGP and PIGA and PIGH and DPM2) or (PIGC and PIGQ and PIGP and PIGA and PIGH and DPM2) or (PIGP and PIGH and PIGA and PIGQ and DPM2 and PIGC) or (PIGP and PIGA and PIGH and PIGQ and DPM2 and PIGC) or (PIGC and PIGP and PIGH and PIGA and PIGQ and DPM2) or (PIGP and PIGQ and PIGH and PIGA and PIGC and DPM2) or (PIGC and PIGP and PIGQ and PIGH and PIGA and DPM2) or (PIGP and PIGQ and PIGA and PIGH and DPM2 and PIGC) or (PIGC and PIGP and PIGA and PIGH and PIGQ and DPM2) or (PIGP and PIGH and PIGA and PIGQ and PIGC and DPM2) or (PIGC and PIGP and PIGA and PIGH and PIGQ and DPM2) or (PIGC and PIGP and PIGQ and PIGA and PIGH and DPM2) or (PIGC and PIGP and PIGA and PIGH and PIGQ and DPM2) or (PIGC and PIGP and PIGQ and PIGA and PIGH and DPM2) or (PIGC and PIGP and PIGA and PIGQ and PIGH and DPM2) or (PIGP and PIGA and PIGQ and PIGH and DPM2 and PIGC) or (PIGP and PIGQ and PIGA and PIGH and DPM2 and PIGC) or (PIGP and PIGQ and PIGA and PIGH and DPM2 and PIGC) or (PIGP and PIGA and PIGH and PIGQ and PIGC and DPM2) or (PIGC and PIGP and PIGQ and PIGA and PIGH and DPM2) or (PIGP and PIGQ and PIGA and PIGH and DPM2 and PIGC) or (PIGP and PIGA and PIGQ and PIGH and PIGC and DPM2) or (PIGQ and PIGP and PIGA and PIGH and PIGC and DPM2) or (PIGC and PIGQ and PIGP and PIGA and PIGH and DPM2) or (PIGP and PIGA and PIGH and PIGQ and DPM2 and PIGC) or (PIGC and PIGQ and PIGP and PIGA and PIGH and DPM2) or (PIGC and PIGP and PIGQ and PIGA and PIGH and DPM2) or (PIGP and PIGA and PIGQ and PIGH and PIGC and DPM2) or (PIGC and PIGP and PIGQ and PIGA and PIGH and DPM2) or (PIGP and PIGH and PIGQ and PIGA and PIGC and DPM2) or (PIGC and PIGP and PIGQ and PIGA and PIGH and DPM2) or (PIGP and PIGC and PIGQ and PIGA and PIGH and DPM2) or (PIGP and PIGA and PIGH and PIGQ and DPM2 and PIGC) or (PIGP and PIGQ and PIGH and PIGA and PIGC and DPM2) or (PIGP and PIGA and PIGH and PIGQ and DPM2 and PIGC) or (PIGC and PIGP and PIGA and PIGH and PIGQ and DPM2) or (PIGQ and PIGP and PIGA and PIGH and PIGC and DPM2) or (PIGP and PIGQ and PIGA and PIGH and DPM2 and PIGC) or (PIGP and PIGH and PIGA and PIGQ and DPM2 and PIGC) or (PIGQ and PIGP and PIGA and PIGH and DPM2 and PIGC) or (PIGC and PIGP and PIGA and PIGH and PIGQ and DPM2) or (PIGC and PIGP and PIGQ and PIGA and PIGH and DPM2) or (PIGC and PIGP and PIGA and PIGH and PIGQ and DPM2) or (PIGC and PIGP and PIGH and PIGA and PIGQ and DPM2) or (PIGC and PIGP and PIGA and PIGQ and PIGH and DPM2) or (PIGP and PIGQ and PIGH and PIGA and DPM2 and PIGC) or (PIGQ and PIGP and PIGH and PIGA and PIGC and DPM2) or (PIGC and PIGP and PIGA and PIGQ and PIGH and DPM2) or (PIGC and PIGP and PIGQ and PIGH and PIGA and DPM2) or (PIGC and PIGP and PIGA and PIGH and PIGQ and DPM2) or (PIGC and PIGQ and PIGP and PIGA and PIGH and DPM2) or (PIGC and PIGP and PIGQ and PIGA and PIGH and DPM2) or (PIGP and PIGQ and PIGH and PIGA and DPM2 and PIGC) or (PIGC and PIGP and PIGA and PIGQ and PIGH and DPM2). PMID 10814524, 10907851, 11331941, 11418246, 12655644, 7680492, 8193350, 8407896, 8806613, 9325057, 9463366.
- H2O + 6-(N-Acetyl-Alpha-D-Glucosaminyl)-1-Phosphatidyl-1D-Myo-Inositol -> Acetate + D-Glucosaminylphosphatidylinositol in the cytosol. N-Acetylglucosaminylphosphatidylinositol Deacetylase (EC 3.5.1.89), encoded by PIGL. PMID 10085243, 14742432.
- D-Glucosaminylphosphatidylinositol + Palmitoyl Coenzyme A (N-C16:0 Coenzyme A) -> CoA + Glucosaminyl-Acylphosphatidylinositol in the cytosol. Glucosaminylphosphatidyl Inositol Acetyltransferase, encoded by PIGW. PMID 14517336. EC 2.3.-.- NCD
- H2O + 1-Phosphatidyl-1D-Myo-Inositol <-> H+ + Phosphatidate + Myo-Inositol in the cytosol. Phospholipase D (EC 3.1.4.4), encoded by PLD2. PMID 3135804.
- H+ + Phosphatidate + Myo-Inositol -> H2O + 1-Phosphatidyl-1D-Myo-Inositol in the endoplasmic reticulum. Phospholipase D (EC 3.1.4.4), encoded by PLD1. PMID 3135804.
- ATP + 1-Phosphatidyl-1D-Myo-Inositol -> ADP + H+ + 1-Phosphatidyl-1D-Myo-Inositol 5-Phosphate in the endoplasmic reticulum. 1-Phosphatidylinositol-4-Phosphate 5-Kinase (EC 2.7.1.68), encoded by PIP4K2A or PIP4K2B or PIP4K2C. PMID 10231032, 10358929, 11493657, 9211928.
- H2O + 1-Phosphatidyl-1D-Myo-Inositol 5-Phosphate -> Orthophosphate + 1-Phosphatidyl-1D-Myo-Inositol in the endoplasmic reticulum. Phosphatidylinositol-3,4,5-Trisphosphate 3-Phosphatase (EC 3.1.3.67), encoded by TPTE2. PMID 7556092, 9367831.
- H2O + Phosphatidylinositol 4,5-Bisphosphate -> Orthophosphate + 1-Phosphatidyl-1D-Myo-Inositol 5-Phosphate in the mitochondrion. Phosphatidylinositol-3,4-Bisphosphate 4-Phosphatase (EC 3.1.3.66), encoded by OXSM. PMID 11756679, 7556092, 7567999, 9295334, 9356448.
- ATP + 1-Phosphatidyl-1D-Myo-Inositol 5-Phosphate -> H+ + ADP + Phosphatidylinositol 4,5-Bisphosphate in the mitochondrion. 1-Phosphatidylinositol 4-Kinase (EC 2.7.1.67), encoded by PI4KA or PI4KB. PMID 10358929, 11493657, 7961848, 9211928.
- ATP + 1-Phosphatidyl-1D-Myo-Inositol 3,5-Bisphosphate -> ADP + H+ + 1-Phosphatidyl-1D-Myo-Inositol 3,4,5-Trisphosphate in the endoplasmic reticulum. 1-Phosphatidylinositol-4-Phosphate 5-Kinase (EC 2.7.1.68), encoded by PIP4K2A or PIP4K2B or PIP4K2C. PMID 10231032, 10358929, 11493657, 9211928. IT - fixed proton
- H2O + 1-Phosphatidyl-1D-Myo-Inositol 3,4,5-Trisphosphate -> Orthophosphate + 1-Phosphatidyl-1D-Myo-Inositol 3,5-Bisphosphate in the endoplasmic reticulum. Phosphatidylinositol-3,4,5-Trisphosphate 3-Phosphatase (EC 3.1.3.67), encoded by TPTE2. PMID 7556092. IT - fixed proton